One subsystem of 34062.31 (emmamglass/PATHGENN), a genome-scale metabolic model of Faucicola osloensis: 5 reactions and 12 genes.
The model file names no subsystems; reactions are grouped by the subsystem or pathway that their identifiers have in BiGG, VMH, KEGG or MetaCyc, so a group may be only a fragment of its pathway.
Gene identifiers with a prefix, such as mos:AXE82_04820, appear to be sequence matches in KEGG and can belong to other species.

1. 3-Hydroxypropionyl-CoA hydro-lyase, EC 4.2.1.116, 4.2.1.17
   3-Hydroxypropanoyl-CoA <=> Acrylyl-CoA + H2O  (cytosol)
   Genes: mos:AXE82_04820 or mos:AXE82_04480 or dex:HWD60_13890 or mcht:MCHIJ_42380 or pspg:AK823_06965

2. Propanoyl-Coa:(Acceptor) 2,3-Oxidoreductase, EC 1.3.99.3
   Acrylyl-CoA + FADH2 => FAD + Propionyl-CoA  (cytosol)
   Genes: mos:AXE82_10725 or rpt:Rpal_0885 or bme:BMEII0495 or fre:Franean1_4497

3. 3-Oxopropanoate:NAD+ oxidoreductase (decarboxylating,, EC 1.2.1.18, 1.2.1.27
   3-Oxopropanoate + NAD + CoA <=> NADH + CO2 + Acetyl-CoA  (cytosol)
   Genes: mos:AXE82_00495

4. 3-Oxopropanoate:NADP+ oxidoreductase (decarboxylating,, EC 1.2.1.18
   NADP + CoA + 3-Oxopropanoate <=> NADPH + CO2 + Acetyl-CoA  (cytosol)
   Genes: mos:AXE82_00495

5. 3-aminopropanal:NAD+ oxidoreductase, EC 1.2.1.-, 1.2.1.19, 1.2.1.3
   3-Aminopropanal + H2O + NAD <=> beta-Alanine + NADH + 2 H+  (cytosol)
   Genes: bxe:Bxe_A0172 or sld:T261_0279

Genes: mos:AXE82_04820, mos:AXE82_04480, dex:HWD60_13890, mcht:MCHIJ_42380, pspg:AK823_06965, mos:AXE82_10725, rpt:Rpal_0885, bme:BMEII0495, fre:Franean1_4497, mos:AXE82_00495, bxe:Bxe_A0172, sld:T261_0279

Subsystem: beta-Alanine metabolism